Metabolic pathways - Sphingobacterium bambusae (part 2 of 4)
KEGG pathway sbam01100
Organism: Sphingobacterium bambusae (Prokaryotes > Bacteria > Bacteroidota > Sphingobacterium)
The steps and any description are KEGG's general ones. This genome's genes are matched to them by orthology.
Only part of this genome's gene assignments is listed here.

[Thiamine salvage pathway, HMP/HET => TMP (module M00899, complete in this genome)]
2) New starting compound: 4-Amino-5-hydroxymethyl-2-methylpyrimidine <=> 4-Amino-2-methyl-5-(phosphooxymethyl)pyrimidine. ATP + 4-Amino-5-hydroxymethyl-2-methylpyrimidine <=> ADP + 4-Amino-2-methyl-5-(phosphooxymethyl)pyrimidine (R03471, EC 2.7.1.49). Catalysed by hydroxymethylpyrimidine/phosphomethylpyrimidine kinase: thiD (SCB77_02335).
3) 4-Amino-2-methyl-5-(phosphooxymethyl)pyrimidine <=> 4-Amino-5-hydroxymethyl-2-methylpyrimidine diphosphate. ATP + 4-Amino-2-methyl-5-(phosphooxymethyl)pyrimidine <=> ADP + 4-Amino-5-hydroxymethyl-2-methylpyrimidine diphosphate (R04509, EC 2.7.4.7). Catalysed by hydroxymethylpyrimidine/phosphomethylpyrimidine kinase: thiD.
4) 4-Amino-5-hydroxymethyl-2-methylpyrimidine diphosphate + 4-Methyl-5-(2-phosphooxyethyl)thiazole <=> Thiamin monophosphate. Reaction R03223.

[GDP-Man biosynthesis, Fru-6P => GDP-Man (module M01000, complete in this genome)]
1) D-Fructose 6-phosphate <=> D-Mannose 6-phosphate. D-Mannose 6-phosphate <=> D-Fructose 6-phosphate (R00772, EC 5.3.1.8). Catalysed by mannose-6-phosphate isomerase: SCB77_07205.
2) D-Mannose 6-phosphate <=> D-Mannose 1-phosphate (R01818, EC 5.4.2.8). Catalysed by phosphomannomutase: glmM (SCB77_20100).
3) D-Mannose 1-phosphate <=> GDP-mannose. GTP + D-Mannose 1-phosphate <=> Diphosphate + GDP-mannose (R00885, EC 2.7.7.13). Catalysed by mannose-1-phosphate guanylyltransferase: SCB77_13140.

[Phenylalanine biosynthesis, chorismate => phenylpyruvate => phenylalanine (module M00024, complete in this genome)]
1) Chorismate <=> Prephenate (R01715, EC 5.4.99.5). Catalysed by chorismate mutase: SCB77_04920.
2) Prephenate <=> Phenylpyruvate. Reaction R01373.
3) Phenylpyruvate <=> L-Phenylalanine. L-Phenylalanine + 2-Oxoglutarate <=> Phenylpyruvate + L-Glutamate (R00694, EC 2.6.1.1, 2.6.1.9). Catalysed by aspartate aminotransferase: SCB77_18755, SCB77_20165; histidinol-phosphate aminotransferase: SCB77_22585.

[Adenine ribonucleotide biosynthesis, IMP => ADP,ATP (module M00049, complete in this genome)]
1) IMP <=> N6-(1,2-Dicarboxyethyl)-AMP. GTP + IMP + L-Aspartate <=> GDP + Orthophosphate + N6-(1,2-Dicarboxyethyl)-AMP (R01135, EC 6.3.4.4). Catalysed by adenylosuccinate synthase: SCB77_00600, SCB77_06440.
2) N6-(1,2-Dicarboxyethyl)-AMP <=> AMP. N6-(1,2-Dicarboxyethyl)-AMP <=> Fumarate + AMP (R01083, EC 4.3.2.2). Catalysed by adenylosuccinate lyase: purB.
3) AMP => ADP. Reaction R00127 or R00333.
4) ADP <=> ATP. Reaction R00331.

[CMP-KDO biosynthesis, ribulose-5P => CMP-KDO (module M00063, complete in this genome)]
1) D-Ribulose 5-phosphate <=> D-Arabinose 5-phosphate. Reaction R01530.
2) D-Arabinose 5-phosphate <=> 3-Deoxy-D-manno-octulosonate 8-phosphate. 3-Deoxy-D-manno-octulosonate 8-phosphate + Orthophosphate <=> Phosphoenolpyruvate + D-Arabinose 5-phosphate + H2O (R03254, EC 2.5.1.55). Catalysed by 2-dehydro-3-deoxyphosphooctonate aldolase (KDO 8-P synthase): kdsA (SCB77_20185).
3) 3-Deoxy-D-manno-octulosonate 8-phosphate <=> 3-Deoxy-D-manno-octulosonate. Reaction R03350.
4) 3-Deoxy-D-manno-octulosonate <=> CMP-3-deoxy-D-manno-octulosonate. CTP + 3-Deoxy-D-manno-octulosonate <=> Diphosphate + CMP-3-deoxy-D-manno-octulosonate (R03351, EC 2.7.7.38). Catalysed by 3-deoxy-manno-octulosonate cytidylyltransferase (CMP-KDO synthetase): kdsB (SCB77_18910).

[GDP-L-Fuc biosynthesis, GDP-Man => GDP-L-Fuc (module M01016, complete in this genome)]
1) GDP-mannose <=> GDP-4-dehydro-6-deoxy-D-mannose. GDP-mannose <=> GDP-4-dehydro-6-deoxy-D-mannose + H2O (R00888, EC 4.2.1.47). Catalysed by GDPmannose 4,6-dehydratase: gmd (SCB77_14930).
2) GDP-4-dehydro-6-deoxy-D-mannose <=> GDP-L-fucose. GDP-L-fucose + NADP+ <=> GDP-4-dehydro-6-deoxy-D-mannose + NADPH + H+ (R05692, EC 1.1.1.271). Catalysed by GDP-L-fucose synthase: SCB77_10240.

[UDP-GlcA/GalA biosynthesis, UDP-Glc => UDP-GlcA => UDP-GalA (module M00999, complete in this genome)]
1) UDP-glucose <=> UDP-glucuronate. UDP-glucose + H2O + 2 NAD+ <=> UDP-glucuronate + 2 NADH + 2 H+ (R00286, EC 1.1.1.22). Catalysed by UDPglucose 6-dehydrogenase: SCB77_12860, SCB77_13040.
2) UDP-glucuronate <=> UDP-D-galacturonate (R01385, EC 5.1.3.6). Catalysed by UDP-glucuronate 4-epimerase: SCB77_13125.

[Tetrahydrofolate biosynthesis, GTP => THF (module M00126, partly present)]
1) GTP <=> Formamidopyrimidine nucleoside triphosphate. GTP + H2O <=> Formamidopyrimidine nucleoside triphosphate (R00428, EC 3.5.4.16). Catalysed by GTP cyclohydrolase IA: folE (SCB77_11785).
2) Formamidopyrimidine nucleoside triphosphate <=> 2,5-Diaminopyrimidine nucleoside triphosphate. Formamidopyrimidine nucleoside triphosphate + H2O <=> 2,5-Diaminopyrimidine nucleoside triphosphate + Formate (R05046, EC 3.5.4.16). Catalysed by GTP cyclohydrolase IA: folE.
3) 2,5-Diaminopyrimidine nucleoside triphosphate <=> 2,5-Diamino-6-(5'-triphosphoryl-3',4'-trihydroxy-2'-oxopentyl)-amino-4-oxopyrimidine (R05048, EC 3.5.4.16). Catalysed by GTP cyclohydrolase IA: folE.
4) 2,5-Diamino-6-(5'-triphosphoryl-3',4'-trihydroxy-2'-oxopentyl)-amino-4-oxopyrimidine <=> 7,8-Dihydroneopterin 3'-triphosphate. 7,8-Dihydroneopterin 3'-triphosphate + H2O <=> 2,5-Diamino-6-(5'-triphosphoryl-3',4'-trihydroxy-2'-oxopentyl)-amino-4-oxopyrimidine (R04639, EC 3.5.4.16). Catalysed by GTP cyclohydrolase IA: folE.
5) 7,8-Dihydroneopterin 3'-triphosphate <=> Dihydroneopterin phosphate. Reaction R04638.
6) Dihydroneopterin phosphate <=> 7,8-Dihydroneopterin. Reaction R04621.
Alternative to steps 5-6: 7,8-Dihydroneopterin 3'-triphosphate <=> 7,8-Dihydroneopterin. 7,8-Dihydroneopterin 3'-triphosphate + 3 H2O <=> 7,8-Dihydroneopterin + 3 Orthophosphate (R04620, EC 3.1.3.1). Catalysed by alkaline phosphatase: SCB77_16270.
7) 7,8-Dihydroneopterin <=> 6-(Hydroxymethyl)-7,8-dihydropterin. 7,8-Dihydroneopterin <=> Glycolaldehyde + 6-(Hydroxymethyl)-7,8-dihydropterin (R03504, EC 4.1.2.25). Catalysed by 7,8-dihydroneopterin aldolase/epimerase/oxygenase: SCB77_17465.
8) 6-(Hydroxymethyl)-7,8-dihydropterin <=> 6-Hydroxymethyl-7,8-dihydropterin diphosphate. ATP + 6-(Hydroxymethyl)-7,8-dihydropterin <=> AMP + 6-Hydroxymethyl-7,8-dihydropterin diphosphate (R03503, EC 2.7.6.3). Catalysed by 2-amino-4-hydroxy-6-hydroxymethyldihydropteridine diphosphokinase: folK (SCB77_05850).
9) From the product of step 7: 6-(Hydroxymethyl)-7,8-dihydropterin <=> Dihydropteroate. 6-(Hydroxymethyl)-7,8-dihydropterin + 4-Aminobenzoate <=> Dihydropteroate + H2O (R03066, EC 2.5.1.15). Catalysed by dihydropteroate synthase: folP (SCB77_08125).
10) From the product of step 8: 6-Hydroxymethyl-7,8-dihydropterin diphosphate <=> Dihydropteroate. 6-Hydroxymethyl-7,8-dihydropterin diphosphate + 4-Aminobenzoate <=> Diphosphate + Dihydropteroate (R03067, EC 2.5.1.15). Catalysed by dihydropteroate synthase: folP.
11) Dihydropteroate <=> Dihydrofolate. ATP + Dihydropteroate + L-Glutamate <=> ADP + Orthophosphate + Dihydrofolate (R02237, EC 6.3.2.12, 6.3.2.17). Catalysed by dihydrofolate synthase / folylpolyglutamate synthase: SCB77_15775.
12) Dihydrofolate <=> Tetrahydrofolate. Reaction R00936 or R00939.

[Lysine biosynthesis, succinyl-DAP pathway, aspartate => lysine (module M00016, partly present)]
1) L-Aspartate <=> 4-Phospho-L-aspartate. Reaction R00480 (SCB77_20790, SCB77_20900, thrA), as in step 1 of module M00527.
2) 4-Phospho-L-aspartate <=> L-Aspartate 4-semialdehyde. Reaction R02291 (SCB77_12525), as in step 2 of module M00527.
3) L-Aspartate 4-semialdehyde <=> (2S,4S)-4-Hydroxy-2,3,4,5-tetrahydrodipicolinate. Reaction R10147 (dapA, SCB77_09225), as in step 3 of module M00527.
4) (2S,4S)-4-Hydroxy-2,3,4,5-tetrahydrodipicolinate <=> 2,3,4,5-Tetrahydrodipicolinate. Reaction R04198 (dapB), as in step 4 of module M00527. Alternatively: Reaction R04199 (dapB), as in step 4 of module M00527.
5) 2,3,4,5-Tetrahydrodipicolinate <=> N-Succinyl-2-L-amino-6-oxoheptanedioate. Succinyl-CoA + 2,3,4,5-Tetrahydrodipicolinate + H2O <=> CoA + N-Succinyl-2-L-amino-6-oxoheptanedioate (R04365, EC 2.3.1.117). Catalysed by 2,3,4,5-tetrahydropyridine-2,6-dicarboxylate N-succinyltransferase: SCB77_08110.
6) N-Succinyl-2-L-amino-6-oxoheptanedioate <=> N-Succinyl-LL-2,6-diaminoheptanedioate. N-Succinyl-LL-2,6-diaminoheptanedioate + 2-Oxoglutarate <=> N-Succinyl-2-L-amino-6-oxoheptanedioate + L-Glutamate (R04475, EC 2.6.1.17). Catalysed by acetylornithine/N-succinyldiaminopimelate aminotransferase: SCB77_14850.
7) N-Succinyl-LL-2,6-diaminoheptanedioate <=> LL-2,6-Diaminoheptanedioate. Reaction R02734.
8) LL-2,6-Diaminoheptanedioate <=> meso-2,6-Diaminoheptanedioate. Reaction R02735 (dapF), as in step 6 of module M00527.
9) meso-2,6-Diaminoheptanedioate <=> L-Lysine. Reaction R00451 (SCB77_16535, lysA), as in step 7 of module M00527.

[Glycolysis (Embden-Meyerhof pathway), glucose => pyruvate (module M00001, partly present)]
1) alpha-D-Glucose <=> alpha-D-Glucose 6-phosphate. Reaction R01786 or R02189 or R09085.
2) alpha-D-Glucose 6-phosphate <=> D-Fructose 6-phosphate. Reaction R13199 (pgi), as in step 9 of module M00004.
3) D-Fructose 6-phosphate <=> D-Fructose 1,6-bisphosphate. ATP + D-Fructose 6-phosphate <=> ADP + D-Fructose 1,6-bisphosphate (R00756, EC 2.7.1.11). Catalysed by 6-phosphofructokinase 1: pfkA (SCB77_10300), pfkA (SCB77_20295).
4) D-Fructose 1,6-bisphosphate <=> Glycerone phosphate + D-Glyceraldehyde 3-phosphate. Reaction R01068 (fbaA), as in step 7 of module M00003.
5) Glycerone phosphate <=> D-Glyceraldehyde 3-phosphate. Reaction R01015 (tpiA), as in step 6 of module M00003.
6) D-Glyceraldehyde 3-phosphate <=> 3-Phospho-D-glyceroyl phosphate. Reaction R01061 (gap), as in step 5 of module M00003.
7) 3-Phospho-D-glyceroyl phosphate <=> 3-Phospho-D-glycerate. Reaction R01512.
8) 3-Phospho-D-glycerate <=> 2-Phospho-D-glycerate. Reaction R01518 (gpmI), as in step 3 of module M00003.
9) 2-Phospho-D-glycerate <=> Phosphoenolpyruvate. Reaction R00658 (eno), as in step 2 of module M00003.
10) Phosphoenolpyruvate <=> Pyruvate. ATP + Pyruvate <=> ADP + Phosphoenolpyruvate (R00200, EC 2.7.1.40). Catalysed by pyruvate kinase: pyk (SCB77_14600).

[Thiamine biosynthesis, prokaryotes, AIR (+ DXP/tyrosine) => TMP/TPP (module M00127, partly present)]
1) Sulfur-carrier protein <=> Adenylyl-[sulfur-carrier protein]. Reaction R07459.
2) Adenylyl-[sulfur-carrier protein] <=> Thiocarboxy-[sulfur-carrier protein]. Reaction R07461.
3) New starting compound: L-Tyrosine <=> Iminoglycine. L-Tyrosine + S-Adenosyl-L-methionine + Reduced acceptor <=> Iminoglycine + 4-Cresol + 5'-Deoxyadenosine + L-Methionine + Acceptor (R10246, EC 4.1.99.19). Catalysed by 2-iminoacetate synthase: thiH (SCB77_02310).
4) 1-Deoxy-D-xylulose 5-phosphate + Iminoglycine + Thiocarboxy-[sulfur-carrier protein] <=> 2-[(2R,5Z)-2-Carboxy-4-methylthiazol-5(2H)-ylidene]ethyl phosphate. 1-Deoxy-D-xylulose 5-phosphate + Iminoglycine + Thiocarboxy-[sulfur-carrier protein] <=> 2-[(2R,5Z)-2-Carboxy-4-methylthiazol-5(2H)-ylidene]ethyl phosphate + Sulfur-carrier protein + 2 H2O (R10247, EC 2.8.1.10). Catalysed by thiazole synthase: SCB77_02305.
5) 2-[(2R,5Z)-2-Carboxy-4-methylthiazol-5(2H)-ylidene]ethyl phosphate <=> 2-(2-Carboxy-4-methylthiazol-5-yl)ethyl phosphate. Reaction R09977.
6) New starting compound: Aminoimidazole ribotide <=> 4-Amino-2-methyl-5-(phosphooxymethyl)pyrimidine. Aminoimidazole ribotide + S-Adenosyl-L-methionine <=> 4-Amino-2-methyl-5-(phosphooxymethyl)pyrimidine + 5'-Deoxyadenosine + L-Methionine + Formate + CO (R03472, EC 4.1.99.17). Catalysed by phosphomethylpyrimidine synthase: thiC (SCB77_02290).
7) 4-Amino-2-methyl-5-(phosphooxymethyl)pyrimidine <=> 4-Amino-5-hydroxymethyl-2-methylpyrimidine diphosphate. Reaction R04509 (thiD), as in step 3 of module M00899.
8) 4-Amino-5-hydroxymethyl-2-methylpyrimidine diphosphate + 2-(2-Carboxy-4-methylthiazol-5-yl)ethyl phosphate <=> Thiamin monophosphate. Reaction R10712.
9) Thiamin monophosphate <=> Thiamin diphosphate. ATP + Thiamin monophosphate <=> ADP + Thiamin diphosphate (R00617, EC 2.7.4.16). Catalysed by thiamine-monophosphate kinase: thiL (SCB77_11670).

[KDO2-lipid A biosynthesis, Raetz pathway, LpxL-LpxM type (module M00060, partly present)]
1) UDP-N-acetyl-alpha-D-glucosamine <=> UDP-3-O-(3-hydroxytetradecanoyl)-N-acetylglucosamine. (3R)-3-Hydroxytetradecanoyl-[acyl-carrier protein] + UDP-N-acetyl-alpha-D-glucosamine <=> Acyl-carrier protein + UDP-3-O-(3-hydroxytetradecanoyl)-N-acetylglucosamine (R04567, EC 2.3.1.129). Catalysed by UDP-N-acetylglucosamine acyltransferase: lpxA (SCB77_14190).
2) UDP-3-O-(3-hydroxytetradecanoyl)-N-acetylglucosamine <=> UDP-3-O-(3-hydroxytetradecanoyl)-D-glucosamine. Reaction R04587.
3) UDP-3-O-(3-hydroxytetradecanoyl)-D-glucosamine <=> UDP-2,3-bis(3-hydroxytetradecanoyl)glucosamine. UDP-3-O-(3-hydroxytetradecanoyl)-D-glucosamine + (3R)-3-Hydroxytetradecanoyl-[acyl-carrier protein] <=> UDP-2,3-bis(3-hydroxytetradecanoyl)glucosamine + Acyl-carrier protein (R04550, EC 2.3.1.191). Catalysed by UDP-3-O-[3-hydroxymyristoyl] glucosamine N-acyltransferase: lpxD (SCB77_14180).
4) UDP-2,3-bis(3-hydroxytetradecanoyl)glucosamine <=> Lipid X. UDP-2,3-bis(3-hydroxytetradecanoyl)glucosamine + H2O <=> UMP + Lipid X (R04549, EC 3.6.1.54). Catalysed by UDP-2,3-diacylglucosamine hydrolase: SCB77_08520.
5) UDP-2,3-bis(3-hydroxytetradecanoyl)glucosamine + Lipid X <=> Lipid A disaccharide. UDP-2,3-bis(3-hydroxytetradecanoyl)glucosamine + Lipid X <=> UDP + Lipid A disaccharide (R04606, EC 2.4.1.182). Catalysed by lipid-A-disaccharide synthase: lpxB (SCB77_00460).
6) Lipid A disaccharide <=> 2,3,2'3'-Tetrakis(3-hydroxytetradecanoyl)-D-glucosaminyl-1,6-beta-D-glucosamine 1,4'-bisphosphate. ATP + Lipid A disaccharide <=> ADP + 2,3,2'3'-Tetrakis(3-hydroxytetradecanoyl)-D-glucosaminyl-1,6-beta-D-glucosamine 1,4'-bisphosphate (R04657, EC 2.7.1.130). Catalysed by tetraacyldisaccharide 4'-kinase: lpxK (SCB77_11615).
7) 2,3,2'3'-Tetrakis(3-hydroxytetradecanoyl)-D-glucosaminyl-1,6-beta-D-glucosamine 1,4'-bisphosphate <=> 3-Deoxy-D-manno-octulosonyl-lipid IV(A). Reaction R04658.
8) 3-Deoxy-D-manno-octulosonyl-lipid IV(A) <=> KDO2-lipid IVA. Reaction R05074.
9) KDO2-lipid IVA <=> Lauroyl-KDO2-lipid IV(A). Reaction R05146.
10) Lauroyl-KDO2-lipid IV(A) <=> KDO2-lipid A. Reaction R05075.

[Arginine biosynthesis, glutamate => acetylcitrulline => arginine (module M00845, partly present)]
1) L-Glutamate <=> N-Acetyl-L-glutamate. Reaction R00259.
2) N-Acetyl-L-glutamate <=> N-Acetyl-L-glutamate 5-phosphate. ATP + N-Acetyl-L-glutamate <=> ADP + N-Acetyl-L-glutamate 5-phosphate (R02649, EC 2.7.2.8). Catalysed by acetylglutamate kinase: argB (SCB77_14860).
3) N-Acetyl-L-glutamate 5-phosphate <=> N-Acetyl-L-glutamate 5-semialdehyde. N-Acetyl-L-glutamate 5-semialdehyde + Orthophosphate + NADP+ <=> N-Acetyl-L-glutamate 5-phosphate + NADPH + H+ (R03443, EC 1.2.1.38). Catalysed by N-acetyl-gamma-glutamyl-phosphate reductase: argC (SCB77_15035).
4) N-Acetyl-L-glutamate 5-semialdehyde <=> N-Acetylornithine. N-Acetylornithine + 2-Oxoglutarate <=> N-Acetyl-L-glutamate 5-semialdehyde + L-Glutamate (R02283, EC 2.6.1.11). Catalysed by acetylornithine/N-succinyldiaminopimelate aminotransferase: SCB77_14850.
5) N-Acetylornithine + Carbamoyl phosphate <=> N-Acetyl-L-citrulline. Reaction R07245.
6) N-Acetyl-L-citrulline <=> L-Citrulline. Reaction R09107.
7) L-Citrulline + L-Aspartate <=> N-(L-Arginino)succinate. ATP + L-Citrulline + L-Aspartate <=> AMP + Diphosphate + N-(L-Arginino)succinate (R01954, EC 6.3.4.5). Catalysed by argininosuccinate synthase: argG (SCB77_15025).
8) N-(L-Arginino)succinate <=> L-Arginine + Fumarate. N-(L-Arginino)succinate <=> Fumarate + L-Arginine (R01086, EC 4.3.2.1). Catalysed by argininosuccinate lyase: argH (SCB77_15090).

[Guanine ribonucleotide biosynthesis, IMP => GDP,GTP (module M00050, partly present)]
1) IMP <=> Xanthosine 5'-phosphate. IMP + NAD+ + H2O <=> Xanthosine 5'-phosphate + NADH + H+ (R01130, EC 1.1.1.205). Catalysed by IMP dehydrogenase: guaB (SCB77_20140).
2) Xanthosine 5'-phosphate <=> GMP. ATP + Xanthosine 5'-phosphate + Ammonia <=> AMP + Diphosphate + GMP (R01230, EC 6.3.5.2). Catalysed by GMP synthase (glutamine-hydrolysing): SCB77_00080. Alternatively: ATP + Xanthosine 5'-phosphate + L-Glutamine + H2O <=> AMP + Diphosphate + GMP + L-Glutamate (R01231, EC 6.3.5.2). Catalysed by GMP synthase (glutamine-hydrolysing): SCB77_00080.
3) GMP <=> GDP. ATP + GMP <=> ADP + GDP (R00332, EC 2.7.4.8). Catalysed by guanylate kinase: gmk (SCB77_11575).
4) GDP <=> GTP. Reaction R00330.

[Deoxyribonucleotide biosynthesis, ADP/GDP/CDP/UDP => dATP/dGTP/dCTP/dUTP (module M00053, partly present)]
1) ADP <=> dADP. dADP + Thioredoxin disulfide + H2O <=> Thioredoxin + ADP (R02017, EC 1.17.4.1). Catalysed by ribonucleoside-diphosphate reductase alpha chain: nrdE (SCB77_09455); ribonucleoside-diphosphate reductase beta chain: nrdF (SCB77_09460).
2) dADP <=> dATP. Reaction R01137.
3) New starting compound: GDP <=> dGDP. dGDP + Thioredoxin disulfide + H2O <=> GDP + Thioredoxin (R02019, EC 1.17.4.1). Catalysed by ribonucleoside-diphosphate reductase alpha chain: nrdE; ribonucleoside-diphosphate reductase beta chain: nrdF.
4) dGDP <=> dGTP. Reaction R01857.
5) New starting compound: CDP <=> dCDP. dCDP + Thioredoxin disulfide + H2O <=> Thioredoxin + CDP (R02024, EC 1.17.4.1). Catalysed by ribonucleoside-diphosphate reductase alpha chain: nrdE; ribonucleoside-diphosphate reductase beta chain: nrdF.
6) dCDP <=> dCTP. Reaction R02326.
7) New starting compound: UDP <=> dUDP. dUDP + Thioredoxin disulfide + H2O <=> Thioredoxin + UDP (R02018, EC 1.17.4.1). Catalysed by ribonucleoside-diphosphate reductase alpha chain: nrdE; ribonucleoside-diphosphate reductase beta chain: nrdF.
8) dUDP <=> dUTP. Reaction R02331.

[NAD biosynthesis, aspartate => quinolinate => NAD (module M00115, partly present)]
1) L-Aspartate <=> Iminoaspartate. L-Aspartate + Oxygen <=> Iminoaspartate + Hydrogen peroxide (R00481, EC 1.4.3.16). Catalysed by L-aspartate oxidase: nadB (SCB77_11680).
2) Iminoaspartate <=> Quinolinate. Quinolinate + 2 H2O + Orthophosphate <=> Iminoaspartate + Glycerone phosphate (R04292, EC 2.5.1.72). Catalysed by quinolinate synthase: nadA (SCB77_11675).
3) Quinolinate <=> Nicotinate D-ribonucleotide. Nicotinate D-ribonucleotide + Diphosphate + CO2 <=> Quinolinate + 5-Phospho-alpha-D-ribose 1-diphosphate (R03348, EC 2.4.2.19). Catalysed by nicotinate-nucleotide pyrophosphorylase (carboxylating): nadC (SCB77_17600).
4) Nicotinate D-ribonucleotide <=> Deamino-NAD+. ATP + Nicotinate D-ribonucleotide <=> Diphosphate + Deamino-NAD+ (R03005, EC 2.7.7.18). Catalysed by nicotinate-nucleotide adenylyltransferase: nadD (SCB77_11570).
5) Deamino-NAD+ <=> NAD+. Reaction R00189 or R00257.

[UDP-MurNAc biosynthesis, Fru-6P => UDP-MurNAc (module M00995, partly present)]
1) D-Fructose 6-phosphate <=> D-Glucosamine 6-phosphate. L-Glutamine + D-Fructose 6-phosphate <=> L-Glutamate + D-Glucosamine 6-phosphate (R00768, EC 2.6.1.16). Catalysed by glutamine---fructose-6-phosphate transaminase (isomerizing): glmS (SCB77_16880).
2) D-Glucosamine 6-phosphate <=> alpha-D-Glucosamine 1-phosphate. Reaction R02060.
3) alpha-D-Glucosamine 1-phosphate <=> N-Acetyl-alpha-D-glucosamine 1-phosphate. Reaction R05332.
4) N-Acetyl-alpha-D-glucosamine 1-phosphate <=> UDP-N-acetyl-alpha-D-glucosamine. Reaction R00416.
5) UDP-N-acetyl-alpha-D-glucosamine <=> UDP-N-acetyl-3-(1-carboxyvinyl)-D-glucosamine. Phosphoenolpyruvate + UDP-N-acetyl-alpha-D-glucosamine <=> UDP-N-acetyl-3-(1-carboxyvinyl)-D-glucosamine + Orthophosphate (R00660, EC 2.5.1.7). Catalysed by UDP-N-acetylglucosamine 1-carboxyvinyltransferase: murA (SCB77_17905).
6) UDP-N-acetyl-3-(1-carboxyvinyl)-D-glucosamine <=> UDP-N-acetylmuramate. UDP-N-acetylmuramate + NAD+ <=> UDP-N-acetyl-3-(1-carboxyvinyl)-D-glucosamine + NADH + H+ (R03191, EC 1.3.1.98). Catalysed by UDP-N-acetylmuramate dehydrogenase: murB (SCB77_05800). Alternatively: UDP-N-acetylmuramate + NADP+ <=> UDP-N-acetyl-3-(1-carboxyvinyl)-D-glucosamine + NADPH + H+ (R03192, EC 1.3.1.98). Catalysed by UDP-N-acetylmuramate dehydrogenase: murB.

[Ornithine-ammonia cycle (module M00978, partly present)]
1) Ammonia <=> L-Glutamine. ATP + L-Glutamate + Ammonia <=> ADP + Orthophosphate + L-Glutamine (R00253, EC 6.3.1.2). Catalysed by glutamine synthetase: SCB77_19010.
2) L-Glutamine <=> Carbamoyl phosphate. 2 ATP + L-Glutamine + HCO3- + H2O <=> 2 ADP + Orthophosphate + L-Glutamate + Carbamoyl phosphate (R00575, EC 6.3.5.5). Catalysed by carbamoyl-phosphate synthase large subunit: carB (SCB77_15195); carbamoyl-phosphate synthase small subunit: carA (SCB77_06180).
3) Carbamoyl phosphate <=> L-Citrulline. Reaction R01398.
4) L-Citrulline <=> N-(L-Arginino)succinate. Reaction R01954 (argG), as in step 7 of module M00845.
5) N-(L-Arginino)succinate <=> L-Arginine. Reaction R01086 (argH), as in step 8 of module M00845.
6) L-Arginine <=> CO2 + Ammonia. Reaction R13308.

[Isoleucine biosynthesis, pyruvate => 2-oxobutanoate (module M00535, partly present)]
1) Pyruvate <=> (R)-2-Methylmalate. Reaction R07399.
2) (R)-2-Methylmalate <=> 2-Methylmaleate. (R)-2-Methylmalate <=> 2-Methylmaleate + H2O (R03896, EC 4.2.1.35). Catalysed by 3-isopropylmalate/(R)-2-methylmalate dehydratase large subunit: leuC; 3-isopropylmalate/(R)-2-methylmalate dehydratase small subunit: leuD.
3) 2-Methylmaleate <=> D-erythro-3-Methylmalate. 2-Methylmaleate + H2O <=> D-erythro-3-Methylmalate (R03898, EC 4.2.1.35). Catalysed by 3-isopropylmalate/(R)-2-methylmalate dehydratase large subunit: leuC; 3-isopropylmalate/(R)-2-methylmalate dehydratase small subunit: leuD.
4) D-erythro-3-Methylmalate <=> 2-Oxobutanoate. 2-Oxobutanoate + CO2 + NADH + H+ <=> D-erythro-3-Methylmalate + NAD+ (R00994, EC 1.1.1.85). Catalysed by 3-isopropylmalate dehydrogenase: leuB.

[Trehalose biosynthesis, D-glucose-1P => trehalose (module M00565, partly present)]
1) D-Glucose 1-phosphate <=> ADP-glucose. Reaction R00948.
2) ADP-glucose <=> Amylose. Reaction R02421.
3) Amylose <=> Starch (R02110, EC 2.4.1.18). Catalysed by 1,4-alpha-glucan branching enzyme: glgB (SCB77_18740).
4) Starch <=> Maltodextrin. Starch + n H2O <=> (n+1) Maltodextrin (R11261, EC 3.2.1.68). Catalysed by isoamylase: glgX (SCB77_20565).
5) Maltodextrin <=> 1-alpha-D-[(1->4)-alpha-D-Glucosyl](n-1)-alpha-D-glucopyranoside. Reaction R01824.
6) 1-alpha-D-[(1->4)-alpha-D-Glucosyl](n-1)-alpha-D-glucopyranoside <=> alpha,alpha-Trehalose. 1-alpha-D-[(1->4)-alpha-D-Glucosyl](n-1)-alpha-D-glucopyranoside + H2O <=> alpha,alpha-Trehalose + Maltodextrin (R11256, EC 3.2.1.141). Catalysed by maltooligosyltrehalose trehalohydrolase: treZ (SCB77_20560).

[Pantothenate biosynthesis, 2-oxoisovalerate/spermine => pantothenate (module M00913, partly present)]
1) 3-Methyl-2-oxobutanoic acid <=> 2-Dehydropantoate. 5,10-Methylenetetrahydrofolate + 3-Methyl-2-oxobutanoic acid + H2O <=> Tetrahydrofolate + 2-Dehydropantoate (R01226, EC 2.1.2.11). Catalysed by 3-methyl-2-oxobutanoate hydroxymethyltransferase: panB (SCB77_02545).
2) 2-Dehydropantoate <=> (R)-Pantoate. Reaction R02472.
3) New starting compound: Spermine <=> 3-Aminopropanal. Reaction R09076.
4) 3-Aminopropanal <=> beta-Alanine. 3-Aminopropanal + NAD+ + H2O <=> beta-Alanine + NADH + H+ (R00904, EC 1.2.1.3). Catalysed by aldehyde dehydrogenase (NAD+): SCB77_19825.
5) (R)-Pantoate + beta-Alanine <=> Pantothenate. ATP + (R)-Pantoate + beta-Alanine <=> AMP + Diphosphate + Pantothenate (R02473, EC 6.3.2.1). Catalysed by pantoate--beta-alanine ligase: panC (SCB77_08570).

[Menaquinone biosynthesis, futalosine pathway (module M00930, partly present)]
1) Chorismate <=> 3-[(1-Carboxyvinyl)oxy]benzoate. Chorismate <=> 3-[(1-Carboxyvinyl)oxy]benzoate + H2O (R10666, EC 4.2.1.151). Catalysed by chorismate dehydratase: SCB77_04250.
2) 3-[(1-Carboxyvinyl)oxy]benzoate <=> 6-Amino-6-deoxyfutalosine. Reaction R10667.
3) 6-Amino-6-deoxyfutalosine <=> Futalosine. Reaction R10695.
4) Futalosine <=> Dehypoxanthine futalosine. Futalosine + H2O <=> Dehypoxanthine futalosine + Hypoxanthine (R08587, EC 3.2.2.26). Catalysed by futalosine hydrolase: SCB77_11775.
5) Dehypoxanthine futalosine <=> Cyclic dehypoxanthine futalosine. Dehypoxanthine futalosine + S-Adenosyl-L-methionine <=> Cyclic dehypoxanthine futalosine + 5'-Deoxyadenosine + L-Methionine (R08588, EC 1.21.98.1). Catalysed by cyclic dehypoxanthinyl futalosine synthase: mqnC (SCB77_18865).
6) Cyclic dehypoxanthine futalosine <=> 1,4-Dihydroxy-6-naphthoate. Reaction R08589.

[Serine biosynthesis, glycerate-3P => serine (module M00020, partly present)]
1) 3-Phospho-D-glycerate <=> 3-Phosphonooxypyruvate. 3-Phospho-D-glycerate + NAD+ <=> 3-Phosphonooxypyruvate + NADH + H+ (R01513, EC 1.1.1.95). Catalysed by D-3-phosphoglycerate dehydrogenase / 2-oxoglutarate reductase: SCB77_15445.
2) 3-Phosphonooxypyruvate <=> O-Phospho-L-serine. O-Phospho-L-serine + 2-Oxoglutarate <=> 3-Phosphonooxypyruvate + L-Glutamate (R04173, EC 2.6.1.52). Catalysed by phosphoserine aminotransferase: serC (SCB77_20890).
3) O-Phospho-L-serine <=> L-Serine. Reaction R00582.

[Methionine degradation (module M00035, partly present)]
1) L-Methionine <=> S-Adenosyl-L-methionine. Orthophosphate + Diphosphate + S-Adenosyl-L-methionine <=> ATP + L-Methionine + H2O (R00177, EC 2.5.1.6). Catalysed by S-adenosylmethionine synthetase: metK (SCB77_10195).
2) S-Adenosyl-L-methionine <=> S-Adenosyl-L-homocysteine. Reaction R04858.
3) S-Adenosyl-L-homocysteine <=> L-Homocysteine. S-Adenosyl-L-homocysteine + H2O <=> Adenosine + L-Homocysteine (R00192, EC 3.13.2.1). Catalysed by adenosylhomocysteinase: ahcY (SCB77_15235).
4) L-Serine + L-Homocysteine <=> L-Cystathionine. Reaction R01290.

[UDP-GalNAcA biosynthesis, UDP-GlcNAc => UDP-GalNAcA (module M01036, partly present)]
1) UDP-N-acetyl-alpha-D-glucosamine <=> UDP-N-acetyl-2-amino-2-deoxy-D-glucuronate. UDP-N-acetyl-alpha-D-glucosamine + 2 NAD+ + H2O <=> UDP-N-acetyl-2-amino-2-deoxy-D-glucuronate + 2 NADH + 2 H+ (R00421, EC 1.1.1.136). Catalysed by UDP-N-acetyl-D-glucosamine/UDP-N-acetyl-D-galactosamine dehydrogenase: SCB77_12855.
2) UDP-N-acetyl-2-amino-2-deoxy-D-glucuronate <=> UDP-N-acetyl-D-galactosaminuronic acid. Reaction R08706.
3) From the substrate of step 1: UDP-N-acetyl-alpha-D-glucosamine <=> UDP-N-acetyl-D-galactosamine. Reaction R00418.
4) UDP-N-acetyl-D-galactosamine <=> UDP-N-acetyl-D-galactosaminuronic acid. UDP-N-acetyl-D-galactosamine + 2 NAD+ + H2O <=> UDP-N-acetyl-D-galactosaminuronic acid + 2 NADH + 2 H+ (R06894, EC 1.1.1.-). Catalysed by UDP-N-acetyl-D-glucosamine/UDP-N-acetyl-D-galactosamine dehydrogenase: SCB77_12855.

[Further reactions]
Acetyl-[acyl-carrier protein] + Malonyl-[acyl-carrier protein] <=> Acetoacetyl-[acp]. Acetyl-[acyl-carrier protein] + Malonyl-[acyl-carrier protein] <=> Acetoacetyl-[acp] + CO2 + Acyl-carrier protein (R04355, EC 2.3.1.179, 2.3.1.41). Catalysed by 3-oxoacyl-[acyl-carrier-protein] synthase I: SCB77_09910, SCB77_09985; 3-oxoacyl-[acyl-carrier-protein] synthase II: fabF (SCB77_14615).
Butyryl-[acp] + Malonyl-[acyl-carrier protein] <=> 3-Oxohexanoyl-[acp]. Butyryl-[acp] + Malonyl-[acyl-carrier protein] <=> 3-Oxohexanoyl-[acp] + CO2 + Acyl-carrier protein (R04952, EC 2.3.1.179, 2.3.1.41). Catalysed by 3-oxoacyl-[acyl-carrier-protein] synthase I: SCB77_09910, SCB77_09985; 3-oxoacyl-[acyl-carrier-protein] synthase II: fabF.
Hexanoyl-[acp] + Malonyl-[acyl-carrier protein] <=> 3-Oxooctanoyl-[acp]. Hexanoyl-[acp] + Malonyl-[acyl-carrier protein] <=> 3-Oxooctanoyl-[acp] + CO2 + Acyl-carrier protein (R04957, EC 2.3.1.179, 2.3.1.41). Catalysed by 3-oxoacyl-[acyl-carrier-protein] synthase I: SCB77_09910, SCB77_09985; 3-oxoacyl-[acyl-carrier-protein] synthase II: fabF.
Octanoyl-[acp] + Malonyl-[acyl-carrier protein] <=> 3-Oxodecanoyl-[acp]. Octanoyl-[acp] + Malonyl-[acyl-carrier protein] <=> 3-Oxodecanoyl-[acp] + CO2 + Acyl-carrier protein (R04960, EC 2.3.1.179, 2.3.1.41). Catalysed by 3-oxoacyl-[acyl-carrier-protein] synthase I: SCB77_09910, SCB77_09985; 3-oxoacyl-[acyl-carrier-protein] synthase II: fabF.
Decanoyl-[acp] + Malonyl-[acyl-carrier protein] <=> 3-Oxododecanoyl-[acp]. Decanoyl-[acp] + Malonyl-[acyl-carrier protein] <=> 3-Oxododecanoyl-[acp] + CO2 + Acyl-carrier protein (R04963, EC 2.3.1.179, 2.3.1.41). Catalysed by 3-oxoacyl-[acyl-carrier-protein] synthase I: SCB77_09910, SCB77_09985; 3-oxoacyl-[acyl-carrier-protein] synthase II: fabF.
Dodecanoyl-[acyl-carrier protein] + Malonyl-[acyl-carrier protein] <=> 3-Oxotetradecanoyl-[acp]. Dodecanoyl-[acyl-carrier protein] + Malonyl-[acyl-carrier protein] <=> 3-Oxotetradecanoyl-[acp] + CO2 + Acyl-carrier protein (R04726, EC 2.3.1.179, 2.3.1.41). Catalysed by 3-oxoacyl-[acyl-carrier-protein] synthase I: SCB77_09910, SCB77_09985; 3-oxoacyl-[acyl-carrier-protein] synthase II: fabF.
Tetradecanoyl-[acp] + Malonyl-[acyl-carrier protein] <=> 3-Oxohexadecanoyl-[acp]. Tetradecanoyl-[acp] + Malonyl-[acyl-carrier protein] <=> 3-Oxohexadecanoyl-[acp] + CO2 + Acyl-carrier protein (R04968, EC 2.3.1.179, 2.3.1.41). Catalysed by 3-oxoacyl-[acyl-carrier-protein] synthase I: SCB77_09910, SCB77_09985; 3-oxoacyl-[acyl-carrier-protein] synthase II: fabF.
(S)-3-Hydroxyhexadecanoyl-CoA <=> 3-Oxopalmitoyl-CoA. (S)-3-Hydroxyhexadecanoyl-CoA + NAD+ <=> 3-Oxopalmitoyl-CoA + NADH + H+ (R04737, EC 1.1.1.35). Catalysed by 3-hydroxyacyl-CoA dehydrogenase: SCB77_09765.
(S)-3-Hydroxytetradecanoyl-CoA <=> 3-Oxotetradecanoyl-CoA. (S)-3-Hydroxytetradecanoyl-CoA + NAD+ <=> 3-Oxotetradecanoyl-CoA + NADH (R04739, EC 1.1.1.35). Catalysed by 3-hydroxyacyl-CoA dehydrogenase: SCB77_09765.
(S)-3-Hydroxydodecanoyl-CoA <=> 3-Oxododecanoyl-CoA. (S)-3-Hydroxydodecanoyl-CoA + NAD+ <=> 3-Oxododecanoyl-CoA + NADH + H+ (R04741, EC 1.1.1.35). Catalysed by 3-hydroxyacyl-CoA dehydrogenase: SCB77_09765.
(S)-Hydroxydecanoyl-CoA <=> 3-Oxodecanoyl-CoA. (S)-Hydroxydecanoyl-CoA + NAD+ <=> 3-Oxodecanoyl-CoA + NADH + H+ (R04743, EC 1.1.1.35). Catalysed by 3-hydroxyacyl-CoA dehydrogenase: SCB77_09765.
(S)-3-Hydroxyoctanoyl-CoA <=> 3-Oxooctanoyl-CoA. (S)-3-Hydroxyoctanoyl-CoA + NAD+ <=> 3-Oxooctanoyl-CoA + NADH + H+ (R04745, EC 1.1.1.35). Catalysed by 3-hydroxyacyl-CoA dehydrogenase: SCB77_09765.
(S)-Hydroxyhexanoyl-CoA <=> 3-Oxohexanoyl-CoA. (S)-Hydroxyhexanoyl-CoA + NAD+ <=> 3-Oxohexanoyl-CoA + NADH + H+ (R04748, EC 1.1.1.35). Catalysed by 3-hydroxyacyl-CoA dehydrogenase: SCB77_09765.
